Serinicoccus-marinus (paromita98/RECONSTRUCTION-OF-GENOME-SCALE-METABOLIC-MODEL): ethanolamine utilization
Organism: Serinicoccus marinus
21 reactions and 4 genes.

1. ATP:acetate phosphotransferase (rxn00225_c0), EC 2.7.2.1
   ATP + Acetate ⇌ ADP + Acetylphosphate  (cytosol)
   Genes: NZ_CP043808_1_1576087_1575014
   KEGG R00315; MetaNetX MNXR95269

2. acetyl-CoA:phosphate acetyltransferase (rxn00173_c0), EC 2.3.1.8
   Phosphate + Acetyl-CoA ⇌ CoA + Acetylphosphate  (cytosol)
   Genes: NZ_CP043808_1_1578219_1576183
   KEGG R00230; MetaNetX MNXR103319

3. Ethanol:NAD+ oxidoreductase (rxn00543_c0), EC 1.1.1.1
   NAD + Ethanol ⇌ H+ + NADH + Acetaldehyde  (cytosol)
   KEGG R00754; MetaNetX MNXR95725

4. acetaldehyde:NAD+ oxidoreductase (CoA-acetylating) (rxn00171_c0), EC 1.2.1.10
   NAD + CoA + Acetaldehyde ⇌ H+ + NADH + Acetyl-CoA  (cytosol)
   KEGG R00228; MetaNetX MNXR95210

5. Glycerol:NAD+ oxidoreductase (rxn00763_c0), EC 1.1.1.21, 1.1.1.139
   NAD + Glycerol ⇌ H+ + NADH + D-Glyceraldehyde  (cytosol)
   Genes: NZ_CP043808_1_1669640_1670455 or NZ_CP043808_1_2818949_2818134
   KEGG R01036; MetaNetX MNXR95709

6. butanal:NAD+ oxidoreductase (CoA-acylating) (rxn00869_c0), EC 1.2.1.10
   NAD + CoA + Butanal ⇌ H+ + NADH + Butyryl-CoA  (cytosol)
   KEGG R01172; MetaNetX MNXR96320

7. Retinol:NAD+ oxidoreductase (rxn01530_c0), EC 1.1.1.1
   NAD + Retinol ⇌ H+ + NADH + Retinal  (cytosol)
   KEGG R02124; MetaNetX MNXR103439

8. Propane-1,3-diol:NAD+ 1-oxidoreductase (rxn01710_c0), EC 1.1.1.1
   H+ + NADH + Propanal ⇌ NAD + Optal  (cytosol)
   KEGG R02377; MetaNetX MNXR95727

9. Phenylethylalcohol:NAD+ oxidoreductase (rxn01902_c0), EC 1.1.1.1
   NAD + 2-phenylethanol ⇌ H+ + NADH + alpha-Tolualdehyde  (cytosol)
   KEGG R02611; MetaNetX MNXR95722

10. 4-Hydroxyphenylethanol:NAD+ oxidoreductase (rxn02996_c0), EC 1.1.1.1
   NAD + Tyrosol ⇌ H+ + NADH + 4-Hydroxyphenylacetaldehyde  (cytosol)
   KEGG R04304; MetaNetX MNXR108795

11. rxn03282 (rxn03282_c0), EC 1.1.1.1
   NAD + 5beta-Cholestane-3alpha,7alpha,26-triol ⇌ H+ + NADH + 3alpha,7alpha-Dihydroxy-5beta-cholestan-26-al  (cytosol)
   KEGG R04805; MetaNetX MNXR109129

12. 3,4-Dihydroxyphenylethyleneglycol:NAD+ oxidoreductase (rxn03333_c0), EC 1.1.1.1
   NAD + 3,4-Dihydroxyphenylethyleneglycol ⇌ H+ + NADH + 3,4-Dihydroxymandelaldehyde  (cytosol)
   KEGG R04880; MetaNetX MNXR94833

13. 3-Methylbutanol:NAD(P) oxidoreductase (rxn03955_c0), EC 1.1.1.1
   NAD + Isoamyl alcohol ⇌ H+ + NADH + 3-Methylbutanal  (cytosol)
   MetaNetX MNXR95720

14. 1-hydroxymethylnaphthalene:NAD+ oxidoreductase (rxn04726_c0), EC 1.1.1.1
   NAD + 1-Naphthalenemethanol ⇌ H+ + NADH + 1-Naphthaldehyde  (cytosol)
   KEGG R06917; MetaNetX MNXR110642

15. (2-naphthyl)methanol:NAD+ oxidoreductase (rxn04736_c0), EC 1.1.1.1
   NAD + (2-Naphthyl)methanol ⇌ H+ + NADH + 2-Naphthaldehyde  (cytosol)
   KEGG R06927; MetaNetX MNXR110652

16. Trichloroethanol:NAD+ oxidoreductase (rxn04908_c0), EC 1.1.1.1
   H+ + NADH + Chloral hydrate → H2O + NAD + Trichloroethanol  (cytosol)
   KEGG R07105; MetaNetX MNXR110813

17. alcophosphamide:NAD+ oxidoreductase (rxn11809_c0), EC 1.1.1.1
   H+ + NADH + Aldophosphamide ⇌ NAD + Alcophosphamide  (cytosol)
   KEGG R08281; MetaNetX MNXR111836

18. 2-phenyl-1,3-propanediol monocarbamate:NAD+ oxidoreductase (rxn11834_c0), EC 1.1.1.1
   NAD + 2-Phenyl-1,3-propanediol monocarbamate ⇌ H+ + NADH + 3-Carbamoyl-2-phenylpropionaldehyde  (cytosol)
   KEGG R08306; MetaNetX MNXR111858

19. 4-hydroxy-5-phenyltetrahydro-1,3-oxazin-2-one:NAD+ oxidoreductase (rxn11838_c0), EC 1.1.1.1
   NAD + 4-Hydroxy-5-phenyltetrahydro-1,3-oxazin-2-one ⇌ H+ + NADH + 5-Phenyl-1,3-oxazinane-2,4-dione  (cytosol)
   KEGG R08310; MetaNetX MNXR111862

20. trans-3-Chloro-2-propene-1-ol:NAD+ oxidoreductase (rxn14054_c0), EC 1.1.1.1
   NAD + trans-3-Chloro-2-propene-1-ol ⇌ H+ + NADH + 3-Chloroallyl aldehyde  (cytosol)
   KEGG R05233; MetaNetX MNXR109409

21. cis-3-Chloro-2-propene-1-ol:NAD+ oxidoreductase (rxn14089_c0), EC 1.1.1.1
   NAD + cis-3-Chloro-2-propene-1-ol ⇌ H+ + NADH + cis-3-Chloroallyl aldehyde  (cytosol)
   KEGG R05234; MetaNetX MNXR109410

Genes: NZ_CP043808_1_1578219_1576183, NZ_CP043808_1_1576087_1575014, NZ_CP043808_1_1669640_1670455, NZ_CP043808_1_2818949_2818134